model (SysBioInra/RBApy): Thiamine metabolism
Organism: Arabidopsis thaliana
8 reactions and 5 genes.

reaction | equation | compartment | EC | gene rule | PMID
R00619_c: thiamin pyrophosphokinase, putative | ATP_c + Thiamin_c => AMP_c + Thiamin diphosphate_c | cytosol | 2.7.6.2 | - | -
R00615_c: apyrase (APY1) | Thiamin diphosphate_c + H2O_c => Thiamin monophosphate + Orthophosphate_c | cytosol | 3.6.1.15 | APY1 or APY2 | -
R00616_c: thiamin pyrophosphokinase, putative | ATP_c + Thiamin diphosphate_c => ADP_c + Thiamin triphosphate | cytosol | 2.7.4.15 | - | -
R03472_c: thiamine biosynthesis family protein / thiC family protein | Aminoimidazole ribotide => 4-Amino-5-hydroxymethyl-2-methylpyrimidine | cytosol | - | - | -
R04448_c: hydroxyethylthiazole kinase family protein | ATP_c + 5-(2-Hydroxyethyl)-4-methylthiazole => ADP_c + 4-Methyl-5-(2-phosphoethyl)-thiazole | cytosol | 2.7.1.50 | AT3G24030 | -
R03223_c: thiamin biosynthesis protein, putative | 2-Methyl-4-amino-5-hydroxymethylpyrimidine diphosphate + 4-Methyl-5-(2-phosphoethyl)-thiazole => Pyrophosphate_c + Thiamin monophosphate | cytosol | 2.5.1.3 | TH1 | -
R04509_c: thiamin biosynthesis protein, putative | ATP_c + 4-Amino-2-methyl-5-phosphomethylpyrimidine => ADP_c + 2-Methyl-4-amino-5-hydroxymethylpyrimidine diphosphate | cytosol | 2.5.1.3 | TH1 | -
R07460_c: ATNFS1/ATNIFS1/NFS1/NIFS1 (ARABIOPSIS THALIANA NITROGEN FIXATION S HOMOLOG 1); cysteine desulfurase/ transaminase | C15811 + L-Cysteine => C15812 + L-Alanine_c | cytosol | 2.8.1.7 | NFS1 | -

Genes: APY1, APY2, TH1, AT3G24030, NFS1